One subsystem of 259.5 (emmamglass/ProbioticsAndWomensHealth), a genome-scale metabolic model of Sphingobacterium thalpophilum: 6 reactions and 9 genes.
The model file names no subsystems; reactions are grouped by the subsystem or pathway that their identifiers have in BiGG, VMH, KEGG or MetaCyc, so a group may be only a fragment of its pathway.
Identifiers like gsu:GSU2628 are KEGG genes, often of other species, which seem to stand in for this genome's matching genes.

- O-[S-(6-methoxycarbonylhexanoyl)pantetheine-4'-phosphoryl]-L-serine(1-) residue + H2O <=> 7-Hydroxy-7-oxoheptanoyl-[acyl-carrier protein] + Methanol in the cytosol. Pimelyl-[Acyl-Carrier Protein] Methyl Ester Hydrolase (EC 3.1.1.85), encoded by gsu:GSU2628 or ppd:Ppro_2092 or bcy:Bcer98_2815.
- BIOT + ATP => Biotinyl-5-AMP + PPi in the cytosol. Biotin:CoA ligase (AMP-forming) (EC 6.2.1.11, 6.3.4.10, 6.3.4.11), encoded by stha:NCTC11429_01793.
- Apo-[carboxylase] + Biotinyl-5-AMP <=> Holo-[carboxylase] + AMP + 2 H+ in the cytosol. Biotinyl-5'-AMP:apo-[carboxylase] ligase (AMP-forming) (EC 6.3.4.10, 6.3.4.11, 6.3.4.15), encoded by stha:NCTC11429_01793.
- Pimeloyl-CoA + L-Alanine + H+ <=> 8-Amino-7-oxononanoate + CoA + CO2 in the cytosol. 6-Carboxyhexanoyl-Coa:L-Alanine C-Carboxyhexanoyltransferase (Decarboxylating) (EC 2.3.1.47), encoded by stha:NCTC11429_01634 or stha:NCTC11429_02329.
- Malonyl-CoA + S-Adenosyl-L-methionine <=> Malonyl-CoA methyl ester + S-Adenosyl-homocysteine in the cytosol. S-Adenosyl-L-Methionine:Malonyl-Coa O-Methyltransferase (EC 2.1.1.197), encoded by alr:DS731_08155 or ipo:Ilyop_0229.
- 7-8-Diaminononanoate + ATP + CO2 => Dethiobiotin + ADP + Phosphate + 3 H+ in the cytosol. 7,8-Diaminononanoate:carbon-dioxide cyclo-ligase (EC 6.3.3.3), encoded by sgl:SG1466.

Subsystem: Biotin metabolism